Glucocorticoid biosynthesis in an organism or community that the file does not name
Subsystem of HepG2 (SysBioChalmers/EnzymeConstrained_humanModels), a genome-scale metabolic model of an organism or community that the file does not name. It holds 11 reactions and 8 genes.

- NAD+ + pregnenolone => H+ + NADH + pregn-5-ene-3,20-dione in the cytosol. 3Beta-Hydroxy-Delta5-Steroid Dehydrogenase (EC 1.1.1.145), encoded by HSD3B1 or HSD3B2.
- pregn-5-ene-3,20-dione => progesterone in the cytosol. Steroid Delta-Isomerase (EC 5.3.3.1), encoded by HSD3B1 or HSD3B2.
- H+ + NADPH + O2 + progesterone => 17alpha-hydroxyprogesterone + H2O + NADP+ in the cytosol. Steroid 17Alpha-Monooxygenase (EC 1.14.99.9), encoded by CYP17A1.
- 17alpha-hydroxyprogesterone + H+ + NADPH + O2 => 4-androstene-3,17-dione + acetate + H2O + NADP+ in the cytosol. HMR_1985 (EC 1.14.99.-), encoded by CYP17A1 or BCO2.
- 17alpha-hydroxyprogesterone + H+ + NADPH + O2 => 11-deoxycortisol + H2O + NADP+ in the cytosol. Steroid 21-Monooxygenase (EC 1.14.99.10), encoded by CYP21A2 or CYP21A2 or CYP21A2.
- 17alpha-hydroxyprogesterone + H+ + NADPH + O2 <=> 4-androstene-3,17-dione + acetate + H2O + NADP+ in the endoplasmic reticulum. HMR_1987 (EC 1.14.99.-), encoded by CYP17A1 or BCO2.
- 11-deoxycortisol + H+ + NADPH + O2 => cortisol + H2O + NADP+ in the mitochondria. HMR_1995 (EC 1.14.15.4), encoded by CYP11B1 or CYP11B2.
- cortisol + H+ + NADPH + O2 => 11beta-hydroxyandrost-4-ene-3,17-dione + acetate + H2O + NADP+ in the mitochondria. HMR_2000 (EC 1.14.15.4, 1.14.99.-), encoded by CYP17A1 or CYP11B1 or CYP11B2 or BCO2.
- cortisol + NADP+ => cortisone + H+ + NADPH in the cytosol. 11Beta-Hydroxysteroid Dehydrogenase (EC 1.1.1.146), encoded by HSD11B1.
- cortisol + H+ + NADPH + O2 => 11beta-hydroxyandrost-4-ene-3,17-dione + acetate + H2O + NADP+ in the cytosol. HMR_1999 (EC 1.14.15.4, 1.14.99.9), encoded by CYP17A1 or CYP11B1 or CYP11B2 or BCO2.
- cortisol + H+ + NADPH + O2 => 11beta-hydroxyandrost-4-ene-3,17-dione + acetate + H2O + NADP+ in the endoplasmic reticulum. HMR_2001 (EC 1.14.15.4, 1.14.99.-), encoded by CYP17A1 or CYP11B1 or CYP11B2 or BCO2.